Terpenoid backbone biosynthesis in Rubrivivax gelatinosus IL144
Subsystem of KBase model GCF_000284255.1, a genome-scale metabolic model of Rubrivivax gelatinosus IL144. It holds 12 reactions and 10 genes.
The model file names no subsystems; reactions are grouped by the subsystem or pathway that their identifiers have in BiGG, VMH, KEGG or MetaCyc, so a group may be only a fragment of its pathway.

1. dimethyallyl diphosphate:NADP+ oxidoreductase (rxn04996_c0), EC 1.17.1.2
   NADPH + H+ + 1-Hydroxy-2-methyl-2-butenyl 4-diphosphate → H2O + NADP + DMAPP  (cytosol)
   Genes: RGE_RS17230

2. Dimethylallyl-diphosphate:isopentenyl-diphosphate (rxn01213_c0), EC 2.5.1.1
   Isopentenyldiphosphate + DMAPP → PPi + H+ + Geranyldiphosphate  (cytosol)
   Genes: RGE_RS08195 and RGE_RS16435 and RGE_RS20750

3. Geranyl-diphosphate:isopentenyl-diphosphate geranyltrans-transferase (rxn01466_c0), EC 2.5.1.10
   Isopentenyldiphosphate + Geranyldiphosphate → PPi + H+ + Farnesyldiphosphate  (cytosol)
   Genes: RGE_RS08195 and RGE_RS16435 and RGE_RS20750

4. trans,trans-Farnesyl-diphosphate:isopentenyl-diphosphate farnesyltranstransferase (rxn01486_c0), EC 2.5.1.29
   Isopentenyldiphosphate + Farnesyldiphosphate → PPi + H+ + Geranylgeranyl diphosphate  (cytosol)
   Genes: RGE_RS20750 or RGE_RS16435

5. Undecaprenyl diphosphate synthase (rxn09345_c0), EC 2.5.1.31
   8 Isopentenyldiphosphate + Farnesyldiphosphate ⇌ 8 PPi + 8 H+ + Bactoprenyl diphosphate  (cytosol)
   Genes: RGE_RS13295

6. 1-Deoxy-D-xylulose-5-phosphate isomeroreductase (rxn03958_c0), EC 1.1.1.267
   NADP + 2-C-methyl-D-erythritol4-phosphate ⇌ NADPH + H+ + 1-deoxy-D-xylulose5-phosphate  (cytosol)
   Genes: RGE_RS13285

7. 1-hydroxy-2-methyl-2-(E)-butenyl 4-diphosphate reductase (dmpp) (rxn08352_c0), EC 1.17.1.2
   NADH + H+ + 1-Hydroxy-2-methyl-2-butenyl 4-diphosphate → H2O + NAD + DMAPP  (cytosol)
   Genes: RGE_RS17230

8. isopentenyl-diphosphate:NAD+ oxidoreductase (rxn08756_c0), EC 1.17.1.2
   NADH + H+ + 1-Hydroxy-2-methyl-2-butenyl 4-diphosphate → H2O + NAD + Isopentenyldiphosphate  (cytosol)
   Genes: RGE_RS17230

9. CTP: 2-C-Methyl-D-erythritol 4-phosphate cytidylyltransferase (rxn03907_c0), EC 2.7.7.60
   CTP + 2-C-methyl-D-erythritol4-phosphate ⇌ PPi + 4--cytidine5-diphospho-2-C-methyl-D-erythritol  (cytosol)
   Genes: RGE_RS13085 and RGE_RS06345

10. ATP:4-(Cytidine 5'-diphospho)-2-C-methyl-D-erythritol 2-phosphotransferase (rxn03908_c0), EC 2.7.1.148
   ATP + 4--cytidine5-diphospho-2-C-methyl-D-erythritol ⇌ ADP + H+ + 2-phospho-4--cytidine5-diphospho-2-C-methyl-D-erythritol  (cytosol)
   Genes: RGE_RS04280

11. 2-Phospho-4-(cytidine 5'-diphospho)-2-C-methyl-D-erythritol CMP-lyase (cyclizing) (rxn03910_c0), EC 4.6.1.12
   2-phospho-4--cytidine5-diphospho-2-C-methyl-D-erythritol ⇌ CMP + 2-C-methyl-D-erythritol2-4-cyclodiphosphate  (cytosol)
   Genes: RGE_RS13080

12. isopentenyl-diphosphate:NAD(P)+ oxidoreductase (rxn04113_c0), EC 1.17.1.2
   NADPH + H+ + 1-Hydroxy-2-methyl-2-butenyl 4-diphosphate → H2O + NADP + Isopentenyldiphosphate  (cytosol)
   Genes: RGE_RS17230

Genes: RGE_RS17230, RGE_RS20750, RGE_RS16435, RGE_RS13285, RGE_RS13080, RGE_RS04280, RGE_RS13085, RGE_RS06345, RGE_RS08195, RGE_RS13295